A KEGG organism pathway
Organism: Marinobacter flavimaris (Prokaryotes > Bacteria > other Gammaproteobacteria > Marinobacter)
The steps and any description are KEGG's general ones. This genome's genes are matched to them by orthology.
Only part of this genome's gene assignments is listed here. (part 1 of 5)

Reaction sequence 1 (genes listed for only part of it)
(1) Palmitoyl-CoA <=> trans-Hexadec-2-enoyl-CoA. Palmitoyl-CoA + FAD <=> trans-Hexadec-2-enoyl-CoA + FADH2 (R01279, EC 1.3.8.7, 1.3.8.8). Catalysed by acyl-CoA dehydrogenase: ACGK9W_18490; long-chain-acyl-CoA dehydrogenase: ACGK9W_00160.
(2) trans-Hexadec-2-enoyl-CoA <=> (S)-3-Hydroxyhexadecanoyl-CoA. (S)-3-Hydroxyhexadecanoyl-CoA <=> trans-Hexadec-2-enoyl-CoA + H2O (R04738, EC 4.2.1.17). Catalysed by 3-hydroxyacyl-CoA dehydrogenase / enoyl-CoA hydratase / 3-hydroxybutyryl-CoA epimerase / enoyl-CoA isomerase: fadB (ACGK9W_05105).
(3) (S)-3-Hydroxyhexadecanoyl-CoA <=> 3-Oxopalmitoyl-CoA. (S)-3-Hydroxyhexadecanoyl-CoA + NAD+ <=> 3-Oxopalmitoyl-CoA + NADH + H+ (R04737, EC 1.1.1.35). Catalysed by 3-hydroxyacyl-CoA dehydrogenase / enoyl-CoA hydratase / 3-hydroxybutyryl-CoA epimerase / enoyl-CoA isomerase: fadB.
(4) 3-Oxopalmitoyl-CoA <=> Tetradecanoyl-CoA + Acetyl-CoA. Reaction R03991.
(5) Tetradecanoyl-CoA <=> trans-Tetradec-2-enoyl-CoA. Tetradecanoyl-CoA + FAD <=> trans-Tetradec-2-enoyl-CoA + FADH2 (R03990, EC 1.3.8.7, 1.3.8.8). Catalysed by acyl-CoA dehydrogenase: ACGK9W_18490; long-chain-acyl-CoA dehydrogenase: ACGK9W_00160.
(6) trans-Tetradec-2-enoyl-CoA <=> (S)-3-Hydroxytetradecanoyl-CoA. (S)-3-Hydroxytetradecanoyl-CoA <=> trans-Tetradec-2-enoyl-CoA + H2O (R04740, EC 4.2.1.17). Catalysed by 3-hydroxyacyl-CoA dehydrogenase / enoyl-CoA hydratase / 3-hydroxybutyryl-CoA epimerase / enoyl-CoA isomerase: fadB.
(7) (S)-3-Hydroxytetradecanoyl-CoA <=> 3-Oxotetradecanoyl-CoA. (S)-3-Hydroxytetradecanoyl-CoA + NAD+ <=> 3-Oxotetradecanoyl-CoA + NADH (R04739, EC 1.1.1.35). Catalysed by 3-hydroxyacyl-CoA dehydrogenase / enoyl-CoA hydratase / 3-hydroxybutyryl-CoA epimerase / enoyl-CoA isomerase: fadB.
(8) 3-Oxotetradecanoyl-CoA <=> Lauroyl-CoA + Acetyl-CoA. Reaction R03858.
(9) Lauroyl-CoA <=> 2-trans-Dodecenoyl-CoA. Lauroyl-CoA + FAD <=> 2-trans-Dodecenoyl-CoA + FADH2 (R03857, EC 1.3.8.7, 1.3.8.8). Catalysed by acyl-CoA dehydrogenase: ACGK9W_18490; long-chain-acyl-CoA dehydrogenase: ACGK9W_00160.
(10) 2-trans-Dodecenoyl-CoA <=> (S)-3-Hydroxydodecanoyl-CoA. (S)-3-Hydroxydodecanoyl-CoA <=> 2-trans-Dodecenoyl-CoA + H2O (R04170, EC 4.2.1.17). Catalysed by 3-hydroxyacyl-CoA dehydrogenase / enoyl-CoA hydratase / 3-hydroxybutyryl-CoA epimerase / enoyl-CoA isomerase: fadB.
(11) (S)-3-Hydroxydodecanoyl-CoA <=> 3-Oxododecanoyl-CoA. (S)-3-Hydroxydodecanoyl-CoA + NAD+ <=> 3-Oxododecanoyl-CoA + NADH + H+ (R04741, EC 1.1.1.35). Catalysed by 3-hydroxyacyl-CoA dehydrogenase / enoyl-CoA hydratase / 3-hydroxybutyryl-CoA epimerase / enoyl-CoA isomerase: fadB.
(12) 3-Oxododecanoyl-CoA <=> Decanoyl-CoA + Acetyl-CoA. Reaction R04742.
(13) Decanoyl-CoA <=> trans-Dec-2-enoyl-CoA. Decanoyl-CoA + FAD <=> trans-Dec-2-enoyl-CoA + FADH2 (R04754, EC 1.3.8.7, 1.3.8.8). Catalysed by acyl-CoA dehydrogenase: ACGK9W_18490; long-chain-acyl-CoA dehydrogenase: ACGK9W_00160.
(14) trans-Dec-2-enoyl-CoA <=> (S)-Hydroxydecanoyl-CoA. (S)-Hydroxydecanoyl-CoA <=> trans-Dec-2-enoyl-CoA + H2O (R04744, EC 4.2.1.17). Catalysed by 3-hydroxyacyl-CoA dehydrogenase / enoyl-CoA hydratase / 3-hydroxybutyryl-CoA epimerase / enoyl-CoA isomerase: fadB.
(15) (S)-Hydroxydecanoyl-CoA <=> 3-Oxodecanoyl-CoA. Reaction R04743.
(16) 3-Oxodecanoyl-CoA <=> Octanoyl-CoA + Acetyl-CoA. Reaction R03778.
(17) Octanoyl-CoA <=> trans-Oct-2-enoyl-CoA. Octanoyl-CoA + FAD <=> trans-Oct-2-enoyl-CoA + FADH2 (R03777, EC 1.3.8.7, 1.3.8.8). Catalysed by acyl-CoA dehydrogenase: ACGK9W_18490; long-chain-acyl-CoA dehydrogenase: ACGK9W_00160.
(18) trans-Oct-2-enoyl-CoA <=> (S)-3-Hydroxyoctanoyl-CoA. (S)-3-Hydroxyoctanoyl-CoA <=> trans-Oct-2-enoyl-CoA + H2O (R04746, EC 4.2.1.17). Catalysed by 3-hydroxyacyl-CoA dehydrogenase / enoyl-CoA hydratase / 3-hydroxybutyryl-CoA epimerase / enoyl-CoA isomerase: fadB.
(19) (S)-3-Hydroxyoctanoyl-CoA <=> 3-Oxooctanoyl-CoA. (S)-3-Hydroxyoctanoyl-CoA + NAD+ <=> 3-Oxooctanoyl-CoA + NADH + H+ (R04745, EC 1.1.1.35). Catalysed by 3-hydroxyacyl-CoA dehydrogenase / enoyl-CoA hydratase / 3-hydroxybutyryl-CoA epimerase / enoyl-CoA isomerase: fadB.
(20) 3-Oxooctanoyl-CoA <=> Hexanoyl-CoA + Acetyl-CoA. Reaction R04747.
(21) Hexanoyl-CoA <=> trans-Hex-2-enoyl-CoA. Hexanoyl-CoA + FAD <=> trans-Hex-2-enoyl-CoA + FADH2 (R04751, EC 1.3.8.7, 1.3.8.8). Catalysed by acyl-CoA dehydrogenase: ACGK9W_18490; long-chain-acyl-CoA dehydrogenase: ACGK9W_00160.
(22) trans-Hex-2-enoyl-CoA <=> (S)-Hydroxyhexanoyl-CoA. (S)-Hydroxyhexanoyl-CoA <=> trans-Hex-2-enoyl-CoA + H2O (R04749, EC 4.2.1.17). Catalysed by 3-hydroxyacyl-CoA dehydrogenase / enoyl-CoA hydratase / 3-hydroxybutyryl-CoA epimerase / enoyl-CoA isomerase: fadB.
(23) (S)-Hydroxyhexanoyl-CoA <=> 3-Oxohexanoyl-CoA. (S)-Hydroxyhexanoyl-CoA + NAD+ <=> 3-Oxohexanoyl-CoA + NADH + H+ (R04748, EC 1.1.1.35). Catalysed by 3-hydroxyacyl-CoA dehydrogenase / enoyl-CoA hydratase / 3-hydroxybutyryl-CoA epimerase / enoyl-CoA isomerase: fadB.
(24) 3-Oxohexanoyl-CoA <=> Butanoyl-CoA + Acetyl-CoA. Acetyl-CoA + Butanoyl-CoA <=> CoA + 3-Oxohexanoyl-CoA (R01177, EC 2.3.1.9). Catalysed by acetyl-CoA C-acetyltransferase: ACGK9W_10005.
(25) Butanoyl-CoA <=> Crotonoyl-CoA. Butanoyl-CoA + FAD <=> FADH2 + Crotonoyl-CoA (R01175, EC 1.3.8.7). Catalysed by acyl-CoA dehydrogenase: ACGK9W_18490.
(26) Crotonoyl-CoA <=> (S)-3-Hydroxybutanoyl-CoA. (S)-3-Hydroxybutanoyl-CoA <=> Crotonoyl-CoA + H2O (R03026, EC 4.2.1.17). Catalysed by 3-hydroxyacyl-CoA dehydrogenase / enoyl-CoA hydratase / 3-hydroxybutyryl-CoA epimerase / enoyl-CoA isomerase: fadB.
(27) (S)-3-Hydroxybutanoyl-CoA <=> Acetoacetyl-CoA. (S)-3-Hydroxybutanoyl-CoA + NAD+ <=> Acetoacetyl-CoA + NADH + H+ (R01975, EC 1.1.1.35). Catalysed by 3-hydroxyacyl-CoA dehydrogenase / enoyl-CoA hydratase / 3-hydroxybutyryl-CoA epimerase / enoyl-CoA isomerase: fadB.
(28) Acetoacetyl-CoA <=> Acetyl-CoA. 2 Acetyl-CoA <=> CoA + Acetoacetyl-CoA (R00238, EC 2.3.1.9). Catalysed by acetyl-CoA C-acetyltransferase: ACGK9W_10005.

Reaction sequence 2 (genes listed for only part of it)
(1) Acetyl-[acyl-carrier protein] + Malonyl-[acyl-carrier protein] <=> Acetoacetyl-[acp]. Acetyl-[acyl-carrier protein] + Malonyl-[acyl-carrier protein] <=> Acetoacetyl-[acp] + CO2 + Acyl-carrier protein (R04355, EC 2.3.1.179, 2.3.1.41). Catalysed by 3-oxoacyl-[acyl-carrier-protein] synthase I: fabB (ACGK9W_00235), fabB (ACGK9W_13080); 3-oxoacyl-[acyl-carrier-protein] synthase II: fabF (ACGK9W_08650).
(2) Acetoacetyl-[acp] <=> (3R)-3-Hydroxybutanoyl-[acyl-carrier protein]. (3R)-3-Hydroxybutanoyl-[acyl-carrier protein] + NADP+ <=> Acetoacetyl-[acp] + NADPH + H+ (R04533, EC 1.1.1.100). Catalysed by 3-oxoacyl-[acyl-carrier protein] reductase: ACGK9W_09440.
(3) (3R)-3-Hydroxybutanoyl-[acyl-carrier protein] <=> But-2-enoyl-[acyl-carrier protein]. (3R)-3-Hydroxybutanoyl-[acyl-carrier protein] <=> But-2-enoyl-[acyl-carrier protein] + H2O (R04428, EC 4.2.1.59). Catalysed by 3-hydroxyacyl-[acyl-carrier protein] dehydratase / trans-2-decenoyl-[acyl-carrier protein] isomerase: fabA (ACGK9W_13075); 3-hydroxyacyl-[acyl-carrier-protein] dehydratase: fabZ (ACGK9W_02880).
(4) But-2-enoyl-[acyl-carrier protein] <=> Butyryl-[acp]. Reaction R04429 or R04430.
(5) Butyryl-[acp] + Malonyl-[acyl-carrier protein] <=> 3-Oxohexanoyl-[acp]. Butyryl-[acp] + Malonyl-[acyl-carrier protein] <=> 3-Oxohexanoyl-[acp] + CO2 + Acyl-carrier protein (R04952, EC 2.3.1.179, 2.3.1.41). Catalysed by 3-oxoacyl-[acyl-carrier-protein] synthase I: fabB; 3-oxoacyl-[acyl-carrier-protein] synthase II: fabF.
(6) 3-Oxohexanoyl-[acp] <=> (3R)-3-Hydroxyhexanoyl-[acyl-carrier protein]. (3R)-3-Hydroxyhexanoyl-[acyl-carrier protein] + NADP+ <=> 3-Oxohexanoyl-[acp] + NADPH + H+ (R04953, EC 1.1.1.100). Catalysed by 3-oxoacyl-[acyl-carrier protein] reductase: ACGK9W_09440.
(7) (3R)-3-Hydroxyhexanoyl-[acyl-carrier protein] <=> trans-Hex-2-enoyl-[acp]. (3R)-3-Hydroxyhexanoyl-[acyl-carrier protein] <=> trans-Hex-2-enoyl-[acp] + H2O (R04954, EC 4.2.1.59). Catalysed by 3-hydroxyacyl-[acyl-carrier protein] dehydratase / trans-2-decenoyl-[acyl-carrier protein] isomerase: fabA; 3-hydroxyacyl-[acyl-carrier-protein] dehydratase: fabZ.
(8) trans-Hex-2-enoyl-[acp] <=> Hexanoyl-[acp]. Reaction R04955 or R04956.
(9) Hexanoyl-[acp] + Malonyl-[acyl-carrier protein] <=> 3-Oxooctanoyl-[acp]. Hexanoyl-[acp] + Malonyl-[acyl-carrier protein] <=> 3-Oxooctanoyl-[acp] + CO2 + Acyl-carrier protein (R04957, EC 2.3.1.179, 2.3.1.41). Catalysed by 3-oxoacyl-[acyl-carrier-protein] synthase I: fabB; 3-oxoacyl-[acyl-carrier-protein] synthase II: fabF.
(10) 3-Oxooctanoyl-[acp] <=> (3R)-3-Hydroxyoctanoyl-[acyl-carrier protein]. (3R)-3-Hydroxyoctanoyl-[acyl-carrier protein] + NADP+ <=> 3-Oxooctanoyl-[acp] + NADPH + H+ (R04536, EC 1.1.1.100). Catalysed by 3-oxoacyl-[acyl-carrier protein] reductase: ACGK9W_09440.
(11) (3R)-3-Hydroxyoctanoyl-[acyl-carrier protein] <=> trans-Oct-2-enoyl-[acp]. (3R)-3-Hydroxyoctanoyl-[acyl-carrier protein] <=> trans-Oct-2-enoyl-[acp] + H2O (R04537, EC 4.2.1.59). Catalysed by 3-hydroxyacyl-[acyl-carrier protein] dehydratase / trans-2-decenoyl-[acyl-carrier protein] isomerase: fabA; 3-hydroxyacyl-[acyl-carrier-protein] dehydratase: fabZ.
(12) trans-Oct-2-enoyl-[acp] <=> Octanoyl-[acp]. Reaction R04958 or R04959.
(13) Octanoyl-[acp] + Malonyl-[acyl-carrier protein] <=> 3-Oxodecanoyl-[acp]. Octanoyl-[acp] + Malonyl-[acyl-carrier protein] <=> 3-Oxodecanoyl-[acp] + CO2 + Acyl-carrier protein (R04960, EC 2.3.1.179, 2.3.1.41). Catalysed by 3-oxoacyl-[acyl-carrier-protein] synthase I: fabB; 3-oxoacyl-[acyl-carrier-protein] synthase II: fabF.
(14) 3-Oxodecanoyl-[acp] <=> (3R)-3-Hydroxydecanoyl-[acyl-carrier protein]. (3R)-3-Hydroxydecanoyl-[acyl-carrier protein] + NADP+ <=> 3-Oxodecanoyl-[acp] + NADPH (R04534, EC 1.1.1.100). Catalysed by 3-oxoacyl-[acyl-carrier protein] reductase: ACGK9W_09440.
(15) (3R)-3-Hydroxydecanoyl-[acyl-carrier protein] <=> trans-Dec-2-enoyl-[acp]. (3R)-3-Hydroxydecanoyl-[acyl-carrier protein] <=> trans-Dec-2-enoyl-[acp] + H2O (R04535, EC 4.2.1.59). Catalysed by 3-hydroxyacyl-[acyl-carrier protein] dehydratase / trans-2-decenoyl-[acyl-carrier protein] isomerase: fabA; 3-hydroxyacyl-[acyl-carrier-protein] dehydratase: fabZ.
(16) trans-Dec-2-enoyl-[acp] <=> Decanoyl-[acp]. Reaction R04961 or R04962.
(17) Decanoyl-[acp] + Malonyl-[acyl-carrier protein] <=> 3-Oxododecanoyl-[acp]. Decanoyl-[acp] + Malonyl-[acyl-carrier protein] <=> 3-Oxododecanoyl-[acp] + CO2 + Acyl-carrier protein (R04963, EC 2.3.1.179, 2.3.1.41). Catalysed by 3-oxoacyl-[acyl-carrier-protein] synthase I: fabB; 3-oxoacyl-[acyl-carrier-protein] synthase II: fabF.
(18) 3-Oxododecanoyl-[acp] <=> (3R)-3-Hydroxydodecanoyl-[acyl-carrier protein]. (3R)-3-Hydroxydodecanoyl-[acyl-carrier protein] + NADP+ <=> 3-Oxododecanoyl-[acp] + NADPH + H+ (R04964, EC 1.1.1.100). Catalysed by 3-oxoacyl-[acyl-carrier protein] reductase: ACGK9W_09440.
(19) (3R)-3-Hydroxydodecanoyl-[acyl-carrier protein] <=> trans-Dodec-2-enoyl-[acp]. (3R)-3-Hydroxydodecanoyl-[acyl-carrier protein] <=> trans-Dodec-2-enoyl-[acp] + H2O (R04965, EC 4.2.1.59). Catalysed by 3-hydroxyacyl-[acyl-carrier protein] dehydratase / trans-2-decenoyl-[acyl-carrier protein] isomerase: fabA; 3-hydroxyacyl-[acyl-carrier-protein] dehydratase: fabZ.
(20) trans-Dodec-2-enoyl-[acp] <=> Dodecanoyl-[acyl-carrier protein]. Reaction R04724 or R04725.
(21) Dodecanoyl-[acyl-carrier protein] + Malonyl-[acyl-carrier protein] <=> 3-Oxotetradecanoyl-[acp]. Dodecanoyl-[acyl-carrier protein] + Malonyl-[acyl-carrier protein] <=> 3-Oxotetradecanoyl-[acp] + CO2 + Acyl-carrier protein (R04726, EC 2.3.1.179, 2.3.1.41). Catalysed by 3-oxoacyl-[acyl-carrier-protein] synthase I: fabB; 3-oxoacyl-[acyl-carrier-protein] synthase II: fabF.
(22) 3-Oxotetradecanoyl-[acp] <=> (3R)-3-Hydroxytetradecanoyl-[acyl-carrier protein]. (3R)-3-Hydroxytetradecanoyl-[acyl-carrier protein] + NADP+ <=> 3-Oxotetradecanoyl-[acp] + NADPH + H+ (R04566, EC 1.1.1.100). Catalysed by 3-oxoacyl-[acyl-carrier protein] reductase: ACGK9W_09440.
(23) (3R)-3-Hydroxytetradecanoyl-[acyl-carrier protein] <=> trans-Tetradec-2-enoyl-[acp]. (3R)-3-Hydroxytetradecanoyl-[acyl-carrier protein] <=> trans-Tetradec-2-enoyl-[acp] + H2O (R04568, EC 4.2.1.59). Catalysed by 3-hydroxyacyl-[acyl-carrier protein] dehydratase / trans-2-decenoyl-[acyl-carrier protein] isomerase: fabA; 3-hydroxyacyl-[acyl-carrier-protein] dehydratase: fabZ.
(24) trans-Tetradec-2-enoyl-[acp] <=> Tetradecanoyl-[acp]. Reaction R04966 or R04967.
(25) Tetradecanoyl-[acp] + Malonyl-[acyl-carrier protein] <=> 3-Oxohexadecanoyl-[acp]. Tetradecanoyl-[acp] + Malonyl-[acyl-carrier protein] <=> 3-Oxohexadecanoyl-[acp] + CO2 + Acyl-carrier protein (R04968, EC 2.3.1.179, 2.3.1.41). Catalysed by 3-oxoacyl-[acyl-carrier-protein] synthase I: fabB; 3-oxoacyl-[acyl-carrier-protein] synthase II: fabF.
(26) 3-Oxohexadecanoyl-[acp] <=> (3R)-3-Hydroxypalmitoyl-[acyl-carrier protein]. (3R)-3-Hydroxypalmitoyl-[acyl-carrier protein] + NADP+ <=> 3-Oxohexadecanoyl-[acp] + NADPH + H+ (R04543, EC 1.1.1.100). Catalysed by 3-oxoacyl-[acyl-carrier protein] reductase: ACGK9W_09440.
(27) (3R)-3-Hydroxypalmitoyl-[acyl-carrier protein] <=> trans-Hexadec-2-enoyl-[acp]. (3R)-3-Hydroxypalmitoyl-[acyl-carrier protein] <=> trans-Hexadec-2-enoyl-[acp] + H2O (R04544, EC 4.2.1.59). Catalysed by 3-hydroxyacyl-[acyl-carrier protein] dehydratase / trans-2-decenoyl-[acyl-carrier protein] isomerase: fabA; 3-hydroxyacyl-[acyl-carrier-protein] dehydratase: fabZ.
(28) trans-Hexadec-2-enoyl-[acp] <=> Hexadecanoyl-[acp]. Reaction R04969 or R04970.

Reaction sequence 3
(1) Pyruvate <=> (S)-2-Acetolactate. (S)-2-Acetolactate + CO2 <=> 2 Pyruvate (R00226, EC 2.2.1.6). Catalysed by acetolactate synthase I/II/III large subunit: ACGK9W_02065, ilvG (ACGK9W_02320); acetolactate synthase I/III small subunit: ilvN (ACGK9W_21320); acetolactate synthase II small subunit: ACGK9W_02315.
(2) (S)-2-Acetolactate <=> 3-Hydroxy-3-methyl-2-oxobutanoic acid (R05071, EC 1.1.1.86). Catalysed by ketol-acid reductoisomerase: ilvC (ACGK9W_21325).
(3) 3-Hydroxy-3-methyl-2-oxobutanoic acid => (R)-2,3-Dihydroxy-3-methylbutanoate. (R)-2,3-Dihydroxy-3-methylbutanoate + NADP+ <=> 3-Hydroxy-3-methyl-2-oxobutanoic acid + NADPH + H+ (R04440, EC 1.1.1.86). Catalysed by ketol-acid reductoisomerase: ilvC.
Alternative to steps 2-3: (S)-2-Acetolactate => (R)-2,3-Dihydroxy-3-methylbutanoate. (R)-2,3-Dihydroxy-3-methylbutanoate + NADP+ <=> (S)-2-Acetolactate + NADPH + H+ (R04439, EC 1.1.1.86). Catalysed by ketol-acid reductoisomerase: ilvC.
(4) (R)-2,3-Dihydroxy-3-methylbutanoate <=> 3-Methyl-2-oxobutanoic acid. (R)-2,3-Dihydroxy-3-methylbutanoate <=> 3-Methyl-2-oxobutanoic acid + H2O (R04441, EC 4.2.1.9). Catalysed by dihydroxy-acid dehydratase: ilvD (ACGK9W_00040), ilvD (ACGK9W_14885).
(5) 3-Methyl-2-oxobutanoic acid <=> L-Valine. L-Valine + 2-Oxoglutarate <=> 3-Methyl-2-oxobutanoic acid + L-Glutamate (R01214, EC 2.6.1.42). Catalysed by branched-chain amino acid aminotransferase: ACGK9W_20860.
(6) New starting compound: 2-Oxobutanoate <=> (S)-2-Aceto-2-hydroxybutanoate. Pyruvate + 2-Oxobutanoate <=> (S)-2-Aceto-2-hydroxybutanoate + CO2 (R08648, EC 2.2.1.6). Catalysed by acetolactate synthase I/II/III large subunit: ACGK9W_02065, ilvG; acetolactate synthase I/III small subunit: ilvN; acetolactate synthase II small subunit: ACGK9W_02315.
(7) (S)-2-Aceto-2-hydroxybutanoate <=> (R)-3-Hydroxy-3-methyl-2-oxopentanoate (R05069, EC 1.1.1.86). Catalysed by ketol-acid reductoisomerase: ilvC.
(8) (R)-3-Hydroxy-3-methyl-2-oxopentanoate => (R)-2,3-Dihydroxy-3-methylpentanoate. (R)-2,3-Dihydroxy-3-methylpentanoate + NADP+ <=> (R)-3-Hydroxy-3-methyl-2-oxopentanoate + NADPH + H+ (R05068, EC 1.1.1.86). Catalysed by ketol-acid reductoisomerase: ilvC.
(9) (R)-2,3-Dihydroxy-3-methylpentanoate <=> (S)-3-Methyl-2-oxopentanoic acid. (R)-2,3-Dihydroxy-3-methylpentanoate <=> (S)-3-Methyl-2-oxopentanoic acid + H2O (R05070, EC 4.2.1.9). Catalysed by dihydroxy-acid dehydratase: ilvD.
(10) (S)-3-Methyl-2-oxopentanoic acid <=> L-Isoleucine. L-Isoleucine + 2-Oxoglutarate <=> (S)-3-Methyl-2-oxopentanoic acid + L-Glutamate (R02199, EC 2.6.1.42). Catalysed by branched-chain amino acid aminotransferase: ACGK9W_20860.

Reaction sequence 4 (genes listed for only part of it)
(1) 5-Phospho-alpha-D-ribose 1-diphosphate + L-Glutamine <=> 5-Phosphoribosylamine. 5-Phosphoribosylamine + Diphosphate + L-Glutamate <=> L-Glutamine + 5-Phospho-alpha-D-ribose 1-diphosphate + H2O (R01072, EC 2.4.2.14). Catalysed by amidophosphoribosyltransferase: purF (ACGK9W_06950).
(2) 5-Phosphoribosylamine <=> 5'-Phosphoribosylglycinamide. ATP + 5-Phosphoribosylamine + Glycine <=> ADP + Orthophosphate + 5'-Phosphoribosylglycinamide (R04144, EC 6.3.4.13). Catalysed by phosphoribosylamine---glycine ligase: purD (ACGK9W_14195).
(3) 5'-Phosphoribosylglycinamide <=> 5'-Phosphoribosyl-N-formylglycinamide. 10-Formyltetrahydrofolate + 5'-Phosphoribosylglycinamide <=> Tetrahydrofolate + 5'-Phosphoribosyl-N-formylglycinamide (R04325, EC 2.1.2.2). Catalysed by phosphoribosylglycinamide formyltransferase 1: purN (ACGK9W_03905).
(4) 5'-Phosphoribosyl-N-formylglycinamide <=> 2-(Formamido)-N1-(5'-phosphoribosyl)acetamidine. ATP + 5'-Phosphoribosyl-N-formylglycinamide + L-Glutamine + H2O <=> ADP + Orthophosphate + 2-(Formamido)-N1-(5'-phosphoribosyl)acetamidine + L-Glutamate (R04463, EC 6.3.5.3). Catalysed by phosphoribosylformylglycinamidine synthase: purL (ACGK9W_03585).
(5) 2-(Formamido)-N1-(5'-phosphoribosyl)acetamidine <=> Aminoimidazole ribotide. ATP + 2-(Formamido)-N1-(5'-phosphoribosyl)acetamidine <=> ADP + Orthophosphate + Aminoimidazole ribotide (R04208, EC 6.3.3.1). Catalysed by phosphoribosylformylglycinamidine cyclo-ligase: purM (ACGK9W_03910).
(6) Aminoimidazole ribotide <=> 5-Carboxyamino-1-(5-phospho-D-ribosyl)imidazole. Reaction R07404.
(7) 5-Carboxyamino-1-(5-phospho-D-ribosyl)imidazole <=> 1-(5-Phospho-D-ribosyl)-5-amino-4-imidazolecarboxylate (R07405, EC 5.4.99.18). Catalysed by 5-(carboxyamino)imidazole ribonucleotide mutase: purE (ACGK9W_09380).
(8) 1-(5-Phospho-D-ribosyl)-5-amino-4-imidazolecarboxylate <=> 1-(5'-Phosphoribosyl)-5-amino-4-(N-succinocarboxamide)-imidazole. ATP + 1-(5-Phospho-D-ribosyl)-5-amino-4-imidazolecarboxylate + L-Aspartate <=> ADP + Orthophosphate + 1-(5'-Phosphoribosyl)-5-amino-4-(N-succinocarboxamide)-imidazole (R04591, EC 6.3.2.6). Catalysed by phosphoribosylaminoimidazole-succinocarboxamide synthase: purC (ACGK9W_07680).
(9) 1-(5'-Phosphoribosyl)-5-amino-4-(N-succinocarboxamide)-imidazole <=> 1-(5'-Phosphoribosyl)-5-amino-4-imidazolecarboxamide. 1-(5'-Phosphoribosyl)-5-amino-4-(N-succinocarboxamide)-imidazole <=> Fumarate + 1-(5'-Phosphoribosyl)-5-amino-4-imidazolecarboxamide (R04559, EC 4.3.2.2). Catalysed by adenylosuccinate lyase: purB (ACGK9W_08000).
(10) 1-(5'-Phosphoribosyl)-5-amino-4-imidazolecarboxamide <=> 1-(5'-Phosphoribosyl)-5-formamido-4-imidazolecarboxamide. 10-Formyltetrahydrofolate + 1-(5'-Phosphoribosyl)-5-amino-4-imidazolecarboxamide <=> Tetrahydrofolate + 1-(5'-Phosphoribosyl)-5-formamido-4-imidazolecarboxamide (R04560, EC 2.1.2.3). Catalysed by phosphoribosylaminoimidazolecarboxamide formyltransferase / IMP cyclohydrolase: purH (ACGK9W_14190).
(11) 1-(5'-Phosphoribosyl)-5-formamido-4-imidazolecarboxamide <=> IMP. IMP + H2O <=> 1-(5'-Phosphoribosyl)-5-formamido-4-imidazolecarboxamide (R01127, EC 3.5.4.10). Catalysed by phosphoribosylaminoimidazolecarboxamide formyltransferase / IMP cyclohydrolase: purH.

Reaction sequence 5 (genes listed for only part of it)
(1) L-Glutamate <=> L-Glutamyl-tRNA(Glu). tRNA(Glu) + L-Glutamate + ATP <=> L-Glutamyl-tRNA(Glu) + Diphosphate + AMP (R05578, EC 6.1.1.17). Catalysed by glutamyl-tRNA synthetase: gltX (ACGK9W_08790).
(2) L-Glutamyl-tRNA(Glu) <=> (S)-4-Amino-5-oxopentanoate. L-Glutamyl-tRNA(Glu) + NADPH + H+ <=> (S)-4-Amino-5-oxopentanoate + tRNA(Glu) + NADP+ (R04109, EC 1.2.1.70). Catalysed by glutamyl-tRNA reductase: hemA (ACGK9W_00645).
(3) (S)-4-Amino-5-oxopentanoate <=> 5-Aminolevulinate. 5-Aminolevulinate <=> (S)-4-Amino-5-oxopentanoate (R02272, EC 5.4.3.8). Catalysed by glutamate-1-semialdehyde 2,1-aminomutase: hemL (ACGK9W_20345).
(4) 5-Aminolevulinate <=> Porphobilinogen. 2 5-Aminolevulinate <=> Porphobilinogen + 2 H2O (R00036, EC 4.2.1.24). Catalysed by porphobilinogen synthase: hemB (ACGK9W_14750).
(5) Porphobilinogen <=> Hydroxymethylbilane. 4 Porphobilinogen + H2O <=> Hydroxymethylbilane + 4 Ammonia (R00084, EC 2.5.1.61). Catalysed by hydroxymethylbilane synthase: hemC (ACGK9W_19635).
(6) Hydroxymethylbilane <=> Uroporphyrinogen III. Reaction R03165.
(7) Uroporphyrinogen III <=> Coproporphyrinogen III. Uroporphyrinogen III <=> Coproporphyrinogen III + 4 CO2 (R03197, EC 4.1.1.37). Catalysed by uroporphyrinogen decarboxylase: hemE (ACGK9W_21095).
(8) Coproporphyrinogen III <=> Protoporphyrinogen IX. Coproporphyrinogen III + Oxygen <=> Protoporphyrinogen IX + 2 CO2 + 2 H2O (R03220, EC 1.3.3.3). Catalysed by coproporphyrinogen III oxidase: hemF (ACGK9W_16920). Alternatively: Coproporphyrinogen III + 2 S-Adenosyl-L-methionine <=> Protoporphyrinogen IX + 2 CO2 + 2 L-Methionine + 2 5'-Deoxyadenosine (R06895, EC 1.3.98.3). Catalysed by oxygen-independent coproporphyrinogen III oxidase: hemN (ACGK9W_12910).
(9) Protoporphyrinogen IX <=> Protoporphyrin. Protoporphyrinogen IX + 3 Acceptor <=> Protoporphyrin + 3 Reduced acceptor (R12605, EC 1.3.99.-). Catalysed by protoporphyrinogen IX oxidase: hemJ (ACGK9W_20360).
(10) Protoporphyrin <=> Heme. Protoporphyrin + Fe2+ <=> Heme + 2 H+ (R00310, EC 4.98.1.1). Catalysed by protoporphyrin/coproporphyrin ferrochelatase: hemH (ACGK9W_06760).

Reaction sequence 6 (genes listed for only part of it)
(1) L-Aspartate <=> 4-Phospho-L-aspartate. Reaction R00480.
(2) 4-Phospho-L-aspartate <=> L-Aspartate 4-semialdehyde. L-Aspartate 4-semialdehyde + Orthophosphate + NADP+ <=> 4-Phospho-L-aspartate + NADPH + H+ (R02291, EC 1.2.1.11). Catalysed by aspartate-semialdehyde dehydrogenase: asd (ACGK9W_07000).
(3) L-Aspartate 4-semialdehyde <=> (2S,4S)-4-Hydroxy-2,3,4,5-tetrahydrodipicolinate. L-Aspartate 4-semialdehyde + Pyruvate <=> (2S,4S)-4-Hydroxy-2,3,4,5-tetrahydrodipicolinate + H2O (R10147, EC 4.3.3.7). Catalysed by 4-hydroxy-tetrahydrodipicolinate synthase: dapA (ACGK9W_07690).
(4) (2S,4S)-4-Hydroxy-2,3,4,5-tetrahydrodipicolinate <=> 2,3,4,5-Tetrahydrodipicolinate. 2,3,4,5-Tetrahydrodipicolinate + NAD+ + H2O <=> (2S,4S)-4-Hydroxy-2,3,4,5-tetrahydrodipicolinate + NADH + H+ (R04198, EC 1.17.1.8). Catalysed by 4-hydroxy-tetrahydrodipicolinate reductase: dapB (ACGK9W_13555). Alternatively: 2,3,4,5-Tetrahydrodipicolinate + NADP+ + H2O <=> (2S,4S)-4-Hydroxy-2,3,4,5-tetrahydrodipicolinate + NADPH + H+ (R04199, EC 1.17.1.8). Catalysed by 4-hydroxy-tetrahydrodipicolinate reductase: dapB.
(5) 2,3,4,5-Tetrahydrodipicolinate <=> N-Succinyl-2-L-amino-6-oxoheptanedioate. Succinyl-CoA + 2,3,4,5-Tetrahydrodipicolinate + H2O <=> CoA + N-Succinyl-2-L-amino-6-oxoheptanedioate (R04365, EC 2.3.1.117). Catalysed by 2,3,4,5-tetrahydropyridine-2,6-dicarboxylate N-succinyltransferase: dapD (ACGK9W_02800).
(6) N-Succinyl-2-L-amino-6-oxoheptanedioate <=> N-Succinyl-LL-2,6-diaminoheptanedioate. N-Succinyl-LL-2,6-diaminoheptanedioate + 2-Oxoglutarate <=> N-Succinyl-2-L-amino-6-oxoheptanedioate + L-Glutamate (R04475, EC 2.6.1.17). Catalysed by N-succinyldiaminopimelate aminotransferase: dapC (ACGK9W_02810).
(7) N-Succinyl-LL-2,6-diaminoheptanedioate <=> LL-2,6-Diaminoheptanedioate. N-Succinyl-LL-2,6-diaminoheptanedioate + H2O <=> Succinate + LL-2,6-Diaminoheptanedioate (R02734, EC 3.5.1.18). Catalysed by succinyl-diaminopimelate desuccinylase: dapE (ACGK9W_02795).
(8) LL-2,6-Diaminoheptanedioate <=> meso-2,6-Diaminoheptanedioate (R02735, EC 5.1.1.7). Catalysed by diaminopimelate epimerase: dapF (ACGK9W_19675).
(9) meso-2,6-Diaminoheptanedioate <=> L-Lysine. meso-2,6-Diaminoheptanedioate <=> L-Lysine + CO2 (R00451, EC 4.1.1.20). Catalysed by diaminopimelate decarboxylase: lysA (ACGK9W_19670).

Reaction sequence 7 (genes listed for only part of it)
(1) 5-Phospho-alpha-D-ribose 1-diphosphate <=> 1-(5-Phospho-D-ribosyl)-ATP. 1-(5-Phospho-D-ribosyl)-ATP + Diphosphate <=> ATP + 5-Phospho-alpha-D-ribose 1-diphosphate (R01071, EC 2.4.2.17). Catalysed by ATP phosphoribosyltransferase: hisG (ACGK9W_10035).
(2) 1-(5-Phospho-D-ribosyl)-ATP <=> Phosphoribosyl-AMP. Reaction R04035.
(3) Phosphoribosyl-AMP <=> 5-(5-Phospho-D-ribosylaminoformimino)-1-(5-phosphoribosyl)-imidazole-4-carboxamide. Phosphoribosyl-AMP + H2O <=> 5-(5-Phospho-D-ribosylaminoformimino)-1-(5-phosphoribosyl)-imidazole-4-carboxamide (R04037, EC 3.5.4.19). Catalysed by phosphoribosyl-AMP cyclohydrolase: hisI (ACGK9W_14020).
(4) 5-(5-Phospho-D-ribosylaminoformimino)-1-(5-phosphoribosyl)-imidazole-4-carboxamide <=> N-(5'-Phospho-D-1'-ribulosylformimino)-5-amino-1-(5''-phospho-D-ribosyl)-4-imidazolecarboxamide (R04640, EC 5.3.1.16). Catalysed by phosphoribosylformimino-5-aminoimidazole carboxamide ribotide isomerase: hisA (ACGK9W_13200).
(5) N-(5'-Phospho-D-1'-ribulosylformimino)-5-amino-1-(5''-phospho-D-ribosyl)-4-imidazolecarboxamide <=> D-erythro-1-(Imidazol-4-yl)glycerol 3-phosphate. N-(5'-Phospho-D-1'-ribulosylformimino)-5-amino-1-(5''-phospho-D-ribosyl)-4-imidazolecarboxamide + L-Glutamine <=> D-erythro-1-(Imidazol-4-yl)glycerol 3-phosphate + 1-(5'-Phosphoribosyl)-5-amino-4-imidazolecarboxamide + L-Glutamate (R04558, EC 4.3.2.10). Catalysed by imidazole glycerol-phosphate synthase subunit HisF: hisF (ACGK9W_13195); imidazole glycerol-phosphate synthase subunit HisH: hisH (ACGK9W_13205).
(6) D-erythro-1-(Imidazol-4-yl)glycerol 3-phosphate <=> 3-(Imidazol-4-yl)-2-oxopropyl phosphate. D-erythro-1-(Imidazol-4-yl)glycerol 3-phosphate <=> 3-(Imidazol-4-yl)-2-oxopropyl phosphate + H2O (R03457, EC 4.2.1.19). Catalysed by imidazoleglycerol-phosphate dehydratase: hisB (ACGK9W_13210).
(7) 3-(Imidazol-4-yl)-2-oxopropyl phosphate <=> L-Histidinol phosphate. L-Histidinol phosphate + 2-Oxoglutarate <=> 3-(Imidazol-4-yl)-2-oxopropyl phosphate + L-Glutamate (R03243, EC 2.6.1.9). Catalysed by histidinol-phosphate aminotransferase: hisC (ACGK9W_04355), hisC (ACGK9W_10025).
(8) L-Histidinol phosphate <=> L-Histidinol. Reaction R03013.
(9) L-Histidinol <=> L-Histidinal. L-Histidinol + NAD+ <=> L-Histidinal + NADH + H+ (R03012, EC 1.1.1.23). Catalysed by histidinol dehydrogenase: hisD (ACGK9W_10030).
(10) L-Histidinal <=> L-Histidine. L-Histidinal + H2O + NAD+ <=> L-Histidine + NADH + H+ (R01163, EC 1.1.1.23). Catalysed by histidinol dehydrogenase: hisD.

Reaction sequence 8 (genes listed for only part of it)
(1) alpha-D-Glucose <=> alpha-D-Glucose 6-phosphate. ATP + alpha-D-Glucose <=> ADP + alpha-D-Glucose 6-phosphate (R01786, EC 2.7.1.2). Catalysed by glucokinase: glk (ACGK9W_08400).
(2) alpha-D-Glucose 6-phosphate <=> D-Fructose 6-phosphate (R13199, EC 5.3.1.9). Catalysed by glucose-6-phosphate isomerase: pgi (ACGK9W_20230).
(3) D-Fructose 6-phosphate <=> D-Fructose 1,6-bisphosphate. Reaction R00756 or R05805.
(4) D-Fructose 1,6-bisphosphate <=> Glycerone phosphate + D-Glyceraldehyde 3-phosphate (R01068, EC 4.1.2.13). Catalysed by fructose-bisphosphate aldolase, class II: fba (ACGK9W_12565).
(5) Glycerone phosphate <=> D-Glyceraldehyde 3-phosphate. D-Glyceraldehyde 3-phosphate <=> Glycerone phosphate (R01015, EC 5.3.1.1). Catalysed by triosephosphate isomerase (TIM): tpiA (ACGK9W_13515).
(6) D-Glyceraldehyde 3-phosphate <=> 3-Phospho-D-glyceroyl phosphate. D-Glyceraldehyde 3-phosphate + Orthophosphate + NAD+ <=> 3-Phospho-D-glyceroyl phosphate + NADH + H+ (R01061, EC 1.2.1.12, 1.2.1.59). Catalysed by glyceraldehyde 3-phosphate dehydrogenase (phosphorylating): gap (ACGK9W_08410), ACGK9W_08880; glyceraldehyde-3-phosphate dehydrogenase (NAD(P)+) (phosphorylating): ACGK9W_19305. Alternatively: D-Glyceraldehyde 3-phosphate + Orthophosphate + NADP+ <=> 3-Phospho-D-glyceroyl phosphate + NADPH + H+ (R01063, EC 1.2.1.59). Catalysed by glyceraldehyde-3-phosphate dehydrogenase (NAD(P)+) (phosphorylating): ACGK9W_19305.
(7) 3-Phospho-D-glyceroyl phosphate <=> 3-Phospho-D-glycerate. Reaction R01512.
(8) 3-Phospho-D-glycerate <=> 2-Phospho-D-glycerate. 2-Phospho-D-glycerate <=> 3-Phospho-D-glycerate (R01518, EC 5.4.2.12). Catalysed by 2,3-bisphosphoglycerate-independent phosphoglycerate mutase: gpmM (ACGK9W_13175).
(9) 2-Phospho-D-glycerate <=> Phosphoenolpyruvate. 2-Phospho-D-glycerate <=> Phosphoenolpyruvate + H2O (R00658, EC 4.2.1.11). Catalysed by enolase 1/2/3: eno (ACGK9W_03785).
(10) Phosphoenolpyruvate <=> Pyruvate. Reaction R00200.

Reaction sequence 9
(1) Oxaloacetate + Acetyl-CoA <=> Citrate. Citrate + CoA <=> Acetyl-CoA + H2O + Oxaloacetate (R00351, EC 2.3.3.1, 2.3.3.5). Catalysed by citrate synthase: gltA (ACGK9W_05125); 2-methylcitrate synthase: prpC (ACGK9W_07555).
(2) Citrate <=> Isocitrate. Citrate <=> cis-Aconitate + H2O (R01325, EC 4.2.1.3). Catalysed by aconitate hydratase A / 2-methylisocitrate dehydratase: acnA (ACGK9W_15325). Then: Isocitrate <=> cis-Aconitate + H2O (R01900, EC 4.2.1.3). Catalysed by aconitate hydratase A / 2-methylisocitrate dehydratase: acnA. Alternatively: Citrate <=> Isocitrate (R01324, EC 4.2.1.3). Catalysed by aconitate hydratase A / 2-methylisocitrate dehydratase: acnA.
(3) Isocitrate <=> 2-Oxoglutarate. Isocitrate + NADP+ <=> Oxalosuccinate + NADPH + H+ (R01899, EC 1.1.1.42). Catalysed by isocitrate dehydrogenase: ACGK9W_06035. Then: Oxalosuccinate <=> 2-Oxoglutarate + CO2 (R00268, EC 1.1.1.42). Catalysed by isocitrate dehydrogenase: ACGK9W_06035. Alternatively: Isocitrate + NADP+ <=> 2-Oxoglutarate + CO2 + NADPH + H+ (R00267, EC 1.1.1.42). Catalysed by isocitrate dehydrogenase: ACGK9W_06035.

The pathway described above: Metabolic pathways - Marinobacter flavimaris
KEGG pathway mfli01100
Class: Pathway map
